# Sulfur metabolism - Mycobacterium tuberculosis Erdman = ATCC 35801
KEGG pathway mtn00920
Organism: Mycobacterium tuberculosis Erdman = ATCC 35801 (Prokaryotes > Bacteria > Actinomycetota > Mycobacterium)
The steps and any description are KEGG's general ones. This genome's genes are matched to them by orthology.
Class: Metabolism > Energy metabolism

Assimilatory sulfate reduction, sulfate => H2S (module M00176, complete in this genome)
(1) Sulfate <=> Adenylyl sulfate. ATP + Sulfate <=> Diphosphate + Adenylyl sulfate (R00529, EC 2.7.7.4). Catalysed by bifunctional enzyme CysN/CysC: cysN (ERDMAN_1436); sulfate adenylyltransferase subunit 2: cysD (ERDMAN_1435).
(2) Adenylyl sulfate => 3'-Phosphoadenylyl sulfate. ATP + Adenylyl sulfate <=> ADP + 3'-Phosphoadenylyl sulfate (R00509, EC 2.7.1.25). Catalysed by bifunctional enzyme CysN/CysC: cysN.
(3) 3'-Phosphoadenylyl sulfate => Sulfite. Thioredoxin + 3'-Phosphoadenylyl sulfate <=> Thioredoxin disulfide + Sulfite + Adenosine 3',5'-bisphosphate (R02021, EC 1.8.4.8). Catalysed by phosphoadenosine phosphosulfate reductase: cysH (ERDMAN_2628).
(4) Sulfite <=> Hydrogen sulfide. Hydrogen sulfide + 6 Oxidized ferredoxin + 3 H2O <=> Sulfite + 6 Reduced ferredoxin + 6 H+ (R00859, EC 1.8.7.1). Catalysed by sulfite reductase (ferredoxin): nirA (ERDMAN_2627).

Cysteine biosynthesis, serine => cysteine (module M00021, complete in this genome)
(1) L-Serine => O-Acetyl-L-serine. L-Serine + Acetyl-CoA <=> O-Acetyl-L-serine + CoA (R00586, EC 2.3.1.30). Catalysed by serine O-acetyltransferase: cysE (ERDMAN_2561).
(2) O-Acetyl-L-serine + Hydrogen sulfide => L-Cysteine. O-Acetyl-L-serine + Hydrogen sulfide <=> L-Cysteine + Acetate (R00897, EC 2.5.1.47). Catalysed by cysteine synthase: cysK1 (ERDMAN_2560), ERDMAN_4034.

Further reactions
  3'-Phosphoadenylyl sulfate => Adenylyl sulfate. 3'-Phosphoadenylyl sulfate + H2O <=> Adenylyl sulfate + Orthophosphate (R00508, EC 3.1.3.7). Catalysed by 3'(2'), 5'-bisphosphate nucleotidase: cysQ (ERDMAN_2348); bifunctional oligoribonuclease and PAP phosphatase NrnA: ERDMAN_3111.
  Sulfite => Sulfate. Sulfite + Oxygen + H2O <=> Sulfate + Hydrogen peroxide (R00533, EC 1.8.3.1). Catalysed by sulfite oxidase: ERDMAN_1937.
  O-Succinyl-L-homoserine + Hydrogen sulfide => Succinate + L-Homocysteine. O-Succinyl-L-homoserine + Hydrogen sulfide <=> L-Homocysteine + Succinate (R01288, EC 2.5.1.48, 2.5.1.-). Catalysed by cystathionine gamma-synthase: metB (ERDMAN_1204); O-succinylhomoserine sulfhydrylase: metZ (ERDMAN_0431).
  Hydrogen sulfide => Polysulfide. n Hydrogen sulfide + n Quinone <=> Polysulfide + n Hydroquinone (R10152, EC 1.8.5.4). Catalysed by sulfide:quinone oxidoreductase: ERDMAN_0366.
  Methanethiol => Dimethyl sulfide. S-Adenosyl-L-methionine + Methanethiol <=> S-Adenosyl-L-homocysteine + Dimethyl sulfide (R11546, EC 2.1.1.334). Catalysed by methanethiol S-methyltransferase: ERDMAN_3551.
  Thiosulfate => Sulfite. Thiosulfate + Cyanide ion <=> Sulfite + Thiocyanate (R01931, EC 2.8.1.1). Catalysed by thiosulfate/3-mercaptopyruvate sulfurtransferase: sseA (ERDMAN_3599), cysA3 (ERDMAN_3412), ERDMAN_0898, sseB (ERDMAN_2506).
  L-Homoserine => O-Succinyl-L-homoserine. Succinyl-CoA + L-Homoserine <=> CoA + O-Succinyl-L-homoserine (R01777, EC 2.3.1.46). Catalysed by homoserine O-acetyltransferase/O-succinyltransferase: metX (ERDMAN_3659).

Other genes on the map
  subI (ERDMAN_2637): sulfate-binding lipoprotein [K23163]
  cysT (ERDMAN_2636): sulfate-transport integral membrane protein ABCtransporter [K02046]
  cysW (ERDMAN_2635): sulfate-transport integral membrane protein ABCtransporter [K02047]
  cysA1 (ERDMAN_2634): sulfate-transport ATP-binding protein ABCtransporter [K02045; EC 7.3.2.3]

Modules complete in this genome
  Cysteine biosynthesis, serine => cysteine (M00021)
  Assimilatory sulfate reduction, sulfate => H2S (M00176)
